Microbial metabolism in diverse environments - Stieleria neptunia (part 1 of 2)
KEGG pathway snep01120
Organism: Stieleria neptunia (Prokaryotes > Bacteria > Planctomycetota > Stieleria)
Derived from the reference map by orthology, which does not show that the pathway is active here.
Class: Pathway map

Pentose phosphate pathway (Pentose phosphate cycle) (module M00004, complete in this genome):
Step 1: beta-D-Glucose 6-phosphate <=> D-Glucono-1,5-lactone 6-phosphate. beta-D-Glucose 6-phosphate + NADP+ <=> D-Glucono-1,5-lactone 6-phosphate + NADPH + H+ (R02736, EC 1.1.1.363, 1.1.1.49). Catalysed by glucose-6-phosphate 1-dehydrogenase: zwf (Enr13x_29380). Alternatively: beta-D-Glucose 6-phosphate + NAD+ <=> D-Glucono-1,5-lactone 6-phosphate + NADH + H+ (R10907, EC 1.1.1.363). Catalysed by glucose-6-phosphate 1-dehydrogenase: zwf.
Step 2: D-Glucono-1,5-lactone 6-phosphate <=> 6-Phospho-D-gluconate. D-Glucono-1,5-lactone 6-phosphate + H2O <=> 6-Phospho-D-gluconate (R02035, EC 3.1.1.31). Catalysed by 6-phosphogluconolactonase: pgl_1 (Enr13x_15380); 6-phosphogluconolactonase: pgl_2 (Enr13x_24910), pgl_3 (Enr13x_53430), pgl_4 (Enr13x_65460).
Step 3: 6-Phospho-D-gluconate <=> D-Ribulose 5-phosphate. 6-Phospho-D-gluconate + NADP+ <=> D-Ribulose 5-phosphate + CO2 + NADPH + H+ (R01528, EC 1.1.1.44). Catalysed by 6-phosphogluconate dehydrogenase: gndA (Enr13x_29550). Alternatively: 6-Phospho-D-gluconate + NAD+ <=> D-Ribulose 5-phosphate + CO2 + NADH + H+ (R10221, EC 1.1.1.343). Catalysed by 6-phosphogluconate dehydrogenase: gndA.
Step 4: D-Ribulose 5-phosphate <=> D-Xylulose 5-phosphate (R01529, EC 5.1.3.1). Catalysed by ribulose-phosphate 3-epimerase: rpe (Enr13x_25310).
Step 5: From the product of step 3: D-Ribulose 5-phosphate <=> D-Ribose 5-phosphate. D-Ribose 5-phosphate <=> D-Ribulose 5-phosphate (R01056, EC 5.3.1.6). Catalysed by ribose 5-phosphate isomerase B: rpiB_1 (Enr13x_58320), rpiB_2 (Enr13x_63740).
Step 6: D-Ribose 5-phosphate + D-Xylulose 5-phosphate <=> Sedoheptulose 7-phosphate + D-Glyceraldehyde 3-phosphate. Sedoheptulose 7-phosphate + D-Glyceraldehyde 3-phosphate <=> D-Ribose 5-phosphate + D-Xylulose 5-phosphate (R01641, EC 2.2.1.1). Catalysed by transketolase: tkt_1 (Enr13x_22250), tkt_2 (Enr13x_60340).
Step 7: Sedoheptulose 7-phosphate + D-Glyceraldehyde 3-phosphate <=> D-Erythrose 4-phosphate + D-Fructose 6-phosphate (R08575, EC 2.2.1.2). Catalysed by transaldolase: tal_1 (Enr13x_00030), tal_2 (Enr13x_70100).
Step 8: D-Erythrose 4-phosphate + D-Xylulose 5-phosphate <=> D-Fructose 6-phosphate + D-Glyceraldehyde 3-phosphate. D-Fructose 6-phosphate + D-Glyceraldehyde 3-phosphate <=> D-Erythrose 4-phosphate + D-Xylulose 5-phosphate (R01067, EC 2.2.1.1). Catalysed by transketolase: tkt_1, tkt_2.
Step 9: D-Fructose 6-phosphate <=> alpha-D-Glucose 6-phosphate. alpha-D-Glucose 6-phosphate <=> D-Fructose 6-phosphate (R13199, EC 5.3.1.9). Catalysed by glucose-6-phosphate isomerase: pgi_1 (Enr13x_35270), pgi_2 (Enr13x_71700).
Step 10: alpha-D-Glucose 6-phosphate <=> beta-D-Glucose 6-phosphate (R02739, EC 5.3.1.9). Catalysed by glucose-6-phosphate isomerase: pgi_1, pgi_2.

Assimilatory sulfate reduction, sulfate => H2S (module M00176, complete in this genome):
Step 1: Sulfate <=> Adenylyl sulfate. ATP + Sulfate <=> Diphosphate + Adenylyl sulfate (R00529, EC 2.7.7.4). Catalysed by bifunctional enzyme CysN/CysC: cysNC (Enr13x_40140); sulfate adenylyltransferase subunit 2: cysD (Enr13x_40150).
Step 2: Adenylyl sulfate <=> 3'-Phosphoadenylyl sulfate. ATP + Adenylyl sulfate <=> ADP + 3'-Phosphoadenylyl sulfate (R00509, EC 2.7.1.25). Catalysed by adenylylsulfate kinase: cysC (Enr13x_65510); bifunctional enzyme CysN/CysC: cysNC.
Step 3: 3'-Phosphoadenylyl sulfate <=> Sulfite. Thioredoxin + 3'-Phosphoadenylyl sulfate <=> Thioredoxin disulfide + Sulfite + Adenosine 3',5'-bisphosphate (R02021, EC 1.8.4.8). Catalysed by phosphoadenosine phosphosulfate reductase: cysH (Enr13x_49790).
Step 4: Sulfite <=> Hydrogen sulfide. Hydrogen sulfide + 3 NADP+ + 3 H2O <=> Sulfite + 3 NADPH + 3 H+ (R00858, EC 1.8.1.2). Catalysed by sulfite reductase (NADPH) flavoprotein alpha-component: cysJ_2 (Enr13x_62690). Alternatively: Hydrogen sulfide + 6 Oxidized ferredoxin + 3 H2O <=> Sulfite + 6 Reduced ferredoxin + 6 H+ (R00859, EC 1.8.7.1). Catalysed by sulfite reductase (ferredoxin): sir_1 (Enr13x_13030), cysI (Enr13x_52250).

Phosphate acetyltransferase-acetate kinase pathway, acetyl-CoA => acetate (module M00579, complete in this genome):
Step 1: Acetyl-CoA <=> Acetyl phosphate. Acetyl-CoA + Orthophosphate <=> CoA + Acetyl phosphate (R00230, EC 2.3.1.8). Catalysed by phosphate acetyltransferase: pta (Enr13x_41030); putative phosphotransacetylase: pduL (Enr13x_16550).
Step 2: Acetyl phosphate <=> Acetate. ATP + Acetate <=> ADP + Acetyl phosphate (R00315, EC 2.7.2.1). Catalysed by acetate kinase: ackA_1 (Enr13x_16580), ackA_2 (Enr13x_41040).

Reductive citrate cycle (Arnon-Buchanan cycle) (module M00173, partly present):
Step 1: Acetyl-CoA <=> Pyruvate. 2 Reduced ferredoxin + Acetyl-CoA + CO2 + 2 H+ <=> 2 Oxidized ferredoxin + Pyruvate + CoA (R01196, EC 1.2.7.1, 1.2.7.11). Catalysed by 2-oxoglutarate/2-oxoacid ferredoxin oxidoreductase subunit alpha: korA (Enr13x_40230); 2-oxoglutarate/2-oxoacid ferredoxin oxidoreductase subunit beta: korB (Enr13x_40240); pyruvate-ferredoxin/flavodoxin oxidoreductase: nifJ (Enr13x_23160). Alternatively: Pyruvate + CoA + Oxidized flavodoxin <=> Acetyl-CoA + CO2 + Reduced flavodoxin (R10866, EC 1.2.8.1). Catalysed by pyruvate-ferredoxin/flavodoxin oxidoreductase: nifJ.
Step 2: Pyruvate <=> Phosphoenolpyruvate. ATP + Pyruvate + H2O <=> AMP + Phosphoenolpyruvate + Orthophosphate (R00199, EC 2.7.9.2). Catalysed by pyruvate, water dikinase: ppsA (Enr13x_26140). Alternatively: ATP + Pyruvate + Orthophosphate <=> AMP + Phosphoenolpyruvate + Diphosphate (R00206, EC 2.7.9.1). Catalysed by pyruvate, orthophosphate dikinase: ppdK (Enr13x_63080).
Step 3: Phosphoenolpyruvate <=> Oxaloacetate. Reaction R00345. No gene is listed for this step.
- Alternative to steps 2-3: Pyruvate <=> Oxaloacetate. ATP + Pyruvate + HCO3- <=> ADP + Orthophosphate + Oxaloacetate (R00344, EC 6.4.1.1). Catalysed by pyruvate carboxylase: cfiB (Enr13x_27310); pyruvate carboxylase subunit B: cfiA (Enr13x_02240).
Step 4: Oxaloacetate <=> (S)-Malate. (S)-Malate + NAD+ <=> Oxaloacetate + NADH + H+ (R00342, EC 1.1.1.37). Catalysed by malate dehydrogenase: mdh (Enr13x_58370).
Step 5: (S)-Malate <=> Fumarate. (S)-Malate <=> Fumarate + H2O (R01082, EC 4.2.1.2). Catalysed by fumarate hydratase, class II: fumC (Enr13x_54110).
Step 6: Fumarate <=> Succinate. Quinone + Succinate <=> Hydroquinone + Fumarate (R02164, EC 1.3.5.1). Catalysed by succinate dehydrogenase flavoprotein subunit: frdA (Enr13x_44480); succinate dehydrogenase iron-sulfur subunit: frdB (Enr13x_44470); succinate dehydrogenase cytochrome b subunit: sdhC (Enr13x_44490).
Step 7: Succinate <=> Succinyl-CoA. ATP + Succinate + CoA <=> ADP + Orthophosphate + Succinyl-CoA (R00405, EC 6.2.1.5). Catalysed by succinyl-CoA synthetase alpha subunit: sucD_2 (Enr13x_59140); succinyl-CoA synthetase beta subunit: sucC (Enr13x_59130).
Step 8: Succinyl-CoA <=> 2-Oxoglutarate. 2 Reduced ferredoxin + Succinyl-CoA + CO2 + 2 H+ <=> 2 Oxidized ferredoxin + 2-Oxoglutarate + CoA (R01197, EC 1.2.7.11, 1.2.7.3). Catalysed by 2-oxoglutarate/2-oxoacid ferredoxin oxidoreductase subunit alpha: korA; 2-oxoglutarate/2-oxoacid ferredoxin oxidoreductase subunit beta: korB.
Step 9: 2-Oxoglutarate <=> Isocitrate. Isocitrate + NADP+ <=> 2-Oxoglutarate + CO2 + NADPH + H+ (R00267, EC 1.1.1.42). Catalysed by isocitrate dehydrogenase: icd (Enr13x_35250).
Step 10: Isocitrate <=> cis-Aconitate. Isocitrate <=> cis-Aconitate + H2O (R01900, EC 4.2.1.3). Catalysed by aconitate hydratase A / 2-methylisocitrate dehydratase: acn (Enr13x_40410).
Step 11: cis-Aconitate <=> Citrate. Citrate <=> cis-Aconitate + H2O (R01325, EC 4.2.1.3). Catalysed by aconitate hydratase A / 2-methylisocitrate dehydratase: acn.
Step 12: Citrate <=> (3S)-Citryl-CoA. Reaction R01322. No gene is listed for this step.
Step 13: (3S)-Citryl-CoA <=> Oxaloacetate + Acetyl-CoA. Reaction R00354. No gene is listed for this step.

Reductive pentose phosphate cycle (Calvin cycle) (module M00165, partly present):
Step 1: CO2 + D-Ribulose 1,5-bisphosphate <=> 3-Phospho-D-glycerate. Reaction R00024. No gene is listed for this step.
Step 2: 3-Phospho-D-glycerate <=> 3-Phospho-D-glyceroyl phosphate. ATP + 3-Phospho-D-glycerate <=> ADP + 3-Phospho-D-glyceroyl phosphate (R01512, EC 2.7.2.3). Catalysed by phosphoglycerate kinase: pgk (Enr13x_77520).
Step 3: 3-Phospho-D-glyceroyl phosphate <=> D-Glyceraldehyde 3-phosphate. D-Glyceraldehyde 3-phosphate + Orthophosphate + NAD+ <=> 3-Phospho-D-glyceroyl phosphate + NADH + H+ (R01061, EC 1.2.1.12). Catalysed by glyceraldehyde 3-phosphate dehydrogenase (phosphorylating): gapA (Enr13x_14900).
Step 4: D-Glyceraldehyde 3-phosphate <=> Glycerone phosphate (R01015, EC 5.3.1.1). Catalysed by triosephosphate isomerase (TIM): Enr13x_15620.
Step 5: D-Glyceraldehyde 3-phosphate + Glycerone phosphate <=> D-Fructose 1,6-bisphosphate. D-Fructose 1,6-bisphosphate <=> Glycerone phosphate + D-Glyceraldehyde 3-phosphate (R01068, EC 4.1.2.13). Catalysed by fructose-bisphosphate aldolase, class II: fda (Enr13x_63660); fructose-bisphosphate aldolase, class I: fbaB (Enr13x_00600).
Step 6: D-Fructose 1,6-bisphosphate <=> D-Fructose 6-phosphate. Reaction R00762. No gene is listed for this step.
Step 7: D-Fructose 6-phosphate + D-Glyceraldehyde 3-phosphate <=> D-Erythrose 4-phosphate + D-Xylulose 5-phosphate. Reaction R01067 (tkt_1, tkt_2), as in step 8 of module M00004.
Step 8: D-Erythrose 4-phosphate + Glycerone phosphate <=> Sedoheptulose 1,7-bisphosphate. Sedoheptulose 1,7-bisphosphate <=> Glycerone phosphate + D-Erythrose 4-phosphate (R01829, EC 4.1.2.13). Catalysed by fructose-bisphosphate aldolase, class II: fda; fructose-bisphosphate aldolase, class I: fbaB.
Step 9: From the product of step 7: D-Erythrose 4-phosphate + D-Fructose 6-phosphate <=> Sedoheptulose 7-phosphate + D-Glyceraldehyde 3-phosphate. Reaction R08575 (tal_1, tal_2), as in step 7 of module M00004.
Step 10: From the product of step 8: Sedoheptulose 1,7-bisphosphate <=> Sedoheptulose 7-phosphate. Reaction R01845. No gene is listed for this step.
Step 11: Sedoheptulose 7-phosphate + D-Glyceraldehyde 3-phosphate <=> D-Ribose 5-phosphate + D-Xylulose 5-phosphate. Reaction R01641 (tkt_1, tkt_2), as in step 6 of module M00004.
Step 12: D-Ribose 5-phosphate <=> D-Ribulose 5-phosphate. Reaction R01056 (rpiB_1, rpiB_2), as in step 5 of module M00004.
Step 13: From the product of step 11: D-Xylulose 5-phosphate <=> D-Ribulose 5-phosphate. Reaction R01529 (rpe), as in step 4 of module M00004.
Step 14: D-Ribulose 5-phosphate <=> D-Ribulose 1,5-bisphosphate. Reaction R01523. No gene is listed for this step.

Semi-phosphorylative Entner-Doudoroff pathway, gluconate => glycerate-3P (module M00308, partly present):
Step 1: D-Gluconic acid <=> 2-Dehydro-3-deoxy-D-gluconate. Reaction R01538. No gene is listed for this step.
Step 2: 2-Dehydro-3-deoxy-D-gluconate <=> 2-Dehydro-3-deoxy-6-phospho-D-gluconate. ATP + 2-Dehydro-3-deoxy-D-gluconate <=> ADP + 2-Dehydro-3-deoxy-6-phospho-D-gluconate (R01541, EC 2.7.1.45). Catalysed by 2-dehydro-3-deoxygluconokinase: kdgK_1 (Enr13x_10370), kdgK_3 (Enr13x_53460).
Step 3: 2-Dehydro-3-deoxy-6-phospho-D-gluconate <=> D-Glyceraldehyde 3-phosphate + Pyruvate (R05605, EC 4.1.2.14). Catalysed by 2-dehydro-3-deoxyphosphogluconate aldolase / (4S)-4-hydroxy-2-oxoglutarate aldolase: eda (Enr13x_53450).
Step 4: D-Glyceraldehyde 3-phosphate <=> 3-Phospho-D-glyceroyl phosphate. Reaction R01061 (gapA), as in step 3 of module M00165.
Step 5: 3-Phospho-D-glyceroyl phosphate <=> 3-Phospho-D-glycerate. Reaction R01512 (pgk), as in step 2 of module M00165.

Formaldehyde assimilation, ribulose monophosphate pathway (module M00345, partly present):
Step 1: D-Ribulose 5-phosphate + Formaldehyde <=> D-arabino-Hex-3-ulose 6-phosphate (R05338, EC 4.1.2.43). Catalysed by 3-hexulose-6-phosphate synthase: hxlA (Enr13x_00850).
Step 2: D-arabino-Hex-3-ulose 6-phosphate <=> D-Fructose 6-phosphate. Reaction R05339. No gene is listed for this step.
Step 3: D-Fructose 6-phosphate <=> D-Fructose 1,6-bisphosphate. ATP + D-Fructose 6-phosphate <=> ADP + D-Fructose 1,6-bisphosphate (R00756, EC 2.7.1.11). Catalysed by ATP-dependent phosphofructokinase / diphosphate-dependent phosphofructokinase: pfp_1 (Enr13x_13850), pfkA1 (Enr13x_64630).
Step 4: D-Fructose 1,6-bisphosphate <=> D-Glyceraldehyde 3-phosphate. Reaction R01068 (fda, fbaB), as in step 5 of module M00165.

Assimilatory nitrate reduction, nitrate => ammonia (module M00531, partly present):
Step 1: Nitrate <=> Nitrite. Nitrite + Acceptor + H2O <=> Nitrate + Reduced acceptor (R00798, EC 1.7.99.-). Catalysed by nitrate reductase (cytochrome): napA (Enr13x_19150).
Step 2: Nitrite <=> Ammonia. Ammonia + 2 H2O + 6 Oxidized ferredoxin <=> Nitrite + 6 Reduced ferredoxin + 6 H+ (R00790, EC 1.7.7.1). Catalysed by ferredoxin-nitrite reductase: sir_2 (Enr13x_62680).

Further reactions:
- Acetyl-CoA <=> Malonyl-CoA. ATP + Acetyl-CoA + HCO3- <=> ADP + Orthophosphate + Malonyl-CoA (R00742, EC 6.4.1.2). Catalysed by acetyl-CoA carboxylase, biotin carboxylase subunit: accC (Enr13x_27720); acetyl-CoA carboxylase carboxyl transferase subunit alpha: accA (Enr13x_67120); acetyl-CoA carboxylase carboxyl transferase subunit beta: accD (Enr13x_01380); acetyl-CoA carboxylase biotin carboxyl carrier protein: accB (Enr13x_27730).
- 3-Hydroxypropionyl-CoA <=> Propenoyl-CoA. 3-Hydroxypropionyl-CoA <=> Propenoyl-CoA + H2O (R03045, EC 4.2.1.17). Catalysed by 3-hydroxyacyl-CoA dehydrogenase / enoyl-CoA hydratase / 3-hydroxybutyryl-CoA epimerase: fadJ (Enr13x_49150); 3-hydroxyacyl-CoA dehydrogenase / enoyl-CoA hydratase / 3-hydroxybutyryl-CoA epimerase / enoyl-CoA isomerase: fadB (Enr13x_44540).
- Propenoyl-CoA <=> Propanoyl-CoA. Propanoyl-CoA + NADP+ <=> Propenoyl-CoA + NADPH + H+ (R00919, EC 1.3.1.-). Catalysed by acrylyl-CoA reductase (NADPH): acuI (Enr13x_78930).
- Propanoyl-CoA <=> (S)-Methylmalonyl-CoA. ATP + Propanoyl-CoA + HCO3- <=> ADP + Orthophosphate + (S)-Methylmalonyl-CoA (R01859, EC 6.4.1.3). Catalysed by propionyl-CoA carboxylase alpha subunit: accA1 (Enr13x_12750); propionyl-CoA carboxylase beta subunit: accD5 (Enr13x_12760).
- (S)-Methylmalonyl-CoA <=> (R)-Methylmalonyl-CoA. (R)-Methylmalonyl-CoA <=> (S)-Methylmalonyl-CoA (R02765, EC 5.1.99.1). Catalysed by methylmalonyl-CoA/ethylmalonyl-CoA epimerase: Enr13x_12880, Enr13x_31610.
- (R)-Methylmalonyl-CoA <=> Succinyl-CoA (R00833, EC 5.4.99.2). Catalysed by methylmalonyl-CoA mutase: mutA (Enr13x_12890), mutB (Enr13x_12900).
- Crotonoyl-CoA <=> (S)-3-Hydroxybutanoyl-CoA. (S)-3-Hydroxybutanoyl-CoA <=> Crotonoyl-CoA + H2O (R03026, EC 4.2.1.17). Catalysed by 3-hydroxyacyl-CoA dehydrogenase / enoyl-CoA hydratase / 3-hydroxybutyryl-CoA epimerase: fadJ; 3-hydroxyacyl-CoA dehydrogenase / enoyl-CoA hydratase / 3-hydroxybutyryl-CoA epimerase / enoyl-CoA isomerase: fadB.
- (S)-3-Hydroxybutanoyl-CoA <=> Acetoacetyl-CoA. (S)-3-Hydroxybutanoyl-CoA + NAD+ <=> Acetoacetyl-CoA + NADH + H+ (R01975, EC 1.1.1.35). Catalysed by 3-hydroxyacyl-CoA dehydrogenase / enoyl-CoA hydratase / 3-hydroxybutyryl-CoA epimerase: fadJ; 3-hydroxyacyl-CoA dehydrogenase / enoyl-CoA hydratase / 3-hydroxybutyryl-CoA epimerase / enoyl-CoA isomerase: fadB.
- Acetoacetyl-CoA <=> Acetyl-CoA. 2 Acetyl-CoA <=> CoA + Acetoacetyl-CoA (R00238, EC 2.3.1.16, 2.3.1.9). Catalysed by acetyl-CoA C-acetyltransferase: bktB (Enr13x_12830); acetyl-CoA acyltransferase: phbA (Enr13x_49140).
- Acetoacetyl-CoA <=> (R)-3-Hydroxybutanoyl-CoA. (R)-3-Hydroxybutanoyl-CoA + NADP+ <=> Acetoacetyl-CoA + NADPH + H+ (R01977, EC 1.1.1.36). Catalysed by acetoacetyl-CoA reductase: fabG_3 (Enr13x_12840).
- (2S)-Ethylmalonyl-CoA <=> (2R)-Ethylmalonyl-CoA (R09979, EC 5.1.99.1). Catalysed by methylmalonyl-CoA/ethylmalonyl-CoA epimerase: Enr13x_12880, Enr13x_31610.
- Oxaloacetate + Acetyl-CoA <=> Citrate. Citrate + CoA <=> Acetyl-CoA + H2O + Oxaloacetate (R00351, EC 2.3.3.1). Catalysed by citrate synthase: gltA2_1 (Enr13x_15810), gltA2_2 (Enr13x_77230).
- Isocitrate <=> Oxalosuccinate. Isocitrate + NADP+ <=> Oxalosuccinate + NADPH + H+ (R01899, EC 1.1.1.42). Catalysed by isocitrate dehydrogenase: icd.
- Oxalosuccinate <=> 2-Oxoglutarate. Oxalosuccinate <=> 2-Oxoglutarate + CO2 (R00268, EC 1.1.1.42). Catalysed by isocitrate dehydrogenase: icd.
- 2-Oxoglutarate <=> L-Glutamate. L-Glutamate + NADP+ + H2O <=> 2-Oxoglutarate + Ammonia + NADPH + H+ (R00248, EC 1.4.1.13, 1.4.1.3, 1.4.1.4). Catalysed by glutamate dehydrogenase (NAD(P)+): gdhA_1 (Enr13x_02380), gdhA_2 (Enr13x_05750), gdhA_4 (Enr13x_53520); glutamate dehydrogenase (NADP+): rocG (Enr13x_74130); glutamate synthase (NADPH) large chain: gltB_2 (Enr13x_45860); glutamate synthase (NADPH) small chain: preT (Enr13x_16430), gltD (Enr13x_22660), gltB_1 (Enr13x_45850).
- 5-Oxopentanoate <=> Glutarate. 5-Oxopentanoate + NAD+ + H2O <=> Glutarate + NADH + H+ (R02401, EC 1.2.1.20). Catalysed by succinate-semialdehyde dehydrogenase / glutarate-semialdehyde dehydrogenase: gabD1 (Enr13x_16280).
- (S)-2-Hydroxyglutarate <=> 2-Oxoglutarate. (S)-2-Hydroxyglutarate + Quinone <=> 2-Oxoglutarate + Hydroquinone (R12217, EC 1.1.5.13). Catalysed by (S)-2-hydroxyglutarate dehydrogenase: lhgO (Enr13x_11090).
- Glycine <=> L-Serine. 5,10-Methylenetetrahydrofolate + Glycine + H2O <=> Tetrahydrofolate + L-Serine (R00945, EC 2.1.2.1). Catalysed by glycine hydroxymethyltransferase: glyA (Enr13x_27810).
- L-Serine <=> Hydroxypyruvate. L-Serine + Glyoxylate <=> Hydroxypyruvate + Glycine (R00588, EC 2.6.1.45). Catalysed by alanine-glyoxylate transaminase / serine-glyoxylate transaminase / serine-pyruvate transaminase: pucG (Enr13x_51410).
- Hydroxypyruvate <=> D-Glycerate. D-Glycerate + NAD+ <=> Hydroxypyruvate + NADH + H+ (R01388, EC 1.1.1.26). Catalysed by glyoxylate reductase: Enr13x_29440.
- D-Glycerate <=> 2-Phospho-D-glycerate. D-Glycerate + ATP <=> 2-Phospho-D-glycerate + ADP (R08572, EC 2.7.1.165). Catalysed by glycerate 2-kinase: garK (Enr13x_53300).
- 2-Phospho-D-glycerate <=> Phosphoenolpyruvate. 2-Phospho-D-glycerate <=> Phosphoenolpyruvate + H2O (R00658, EC 4.2.1.11). Catalysed by enolase 1/2/3: eno (Enr13x_40490).
- Phenylacetic acid <=> Phenylacetyl-CoA. ATP + Phenylacetic acid + CoA <=> AMP + Diphosphate + Phenylacetyl-CoA (R02539, EC 6.2.1.30). Catalysed by phenylacetate-CoA ligase: paaK (Enr13x_71350).
- 5-Carboxy-2-pentenoyl-CoA <=> (3S)-3-Hydroxyadipyl-CoA. 5-Carboxy-2-pentenoyl-CoA + H2O <=> (3S)-3-Hydroxyadipyl-CoA (R06942, EC 4.2.1.17). Catalysed by 3-hydroxyacyl-CoA dehydrogenase / enoyl-CoA hydratase / 3-hydroxybutyryl-CoA epimerase: fadJ; 3-hydroxyacyl-CoA dehydrogenase / enoyl-CoA hydratase / 3-hydroxybutyryl-CoA epimerase / enoyl-CoA isomerase: fadB.
- (3S)-3-Hydroxyadipyl-CoA <=> 3-Oxoadipyl-CoA. (3S)-3-Hydroxyadipyl-CoA + NAD+ <=> 3-Oxoadipyl-CoA + NADH + H+ (R06941, EC 1.1.1.35). Catalysed by 3-hydroxyacyl-CoA dehydrogenase / enoyl-CoA hydratase / 3-hydroxybutyryl-CoA epimerase: fadJ; 3-hydroxyacyl-CoA dehydrogenase / enoyl-CoA hydratase / 3-hydroxybutyryl-CoA epimerase / enoyl-CoA isomerase: fadB.
- 3-Oxoadipyl-CoA <=> Succinyl-CoA. Succinyl-CoA + Acetyl-CoA <=> CoA + 3-Oxoadipyl-CoA (R00829, EC 2.3.1.16). Catalysed by acetyl-CoA acyltransferase: phbA.
- CO2 <=> Formylmethanofuran. Formylmethanofuran + 2 Oxidized ferredoxin + H2O <=> Methanofuran + 2 Reduced ferredoxin + CO2 + 2 H+ (R03015, EC 1.2.7.12). Catalysed by formylmethanofuran dehydrogenase subunit A: fhcA (Enr13x_27240); formylmethanofuran dehydrogenase subunit C: fhcC (Enr13x_27220).
- Formylmethanofuran <=> 5-Formyl-5,6,7,8-tetrahydromethanopterin. Formylmethanofuran + 5,6,7,8-Tetrahydromethanopterin <=> Methanofuran + 5-Formyl-5,6,7,8-tetrahydromethanopterin (R03390, EC 2.3.1.101). Catalysed by formylmethanofuran--tetrahydromethanopterin N-formyltransferase: fhcD (Enr13x_27230).
- 5-Formyl-5,6,7,8-tetrahydromethanopterin <=> 5,10-Methenyltetrahydromethanopterin. 5,10-Methenyltetrahydromethanopterin + H2O <=> 5-Formyl-5,6,7,8-tetrahydromethanopterin + H+ (R03464, EC 3.5.4.27). Catalysed by methenyltetrahydromethanopterin cyclohydrolase: mch (Enr13x_45510).
- Acetate <=> Acetyl-CoA. ATP + Acetate + CoA <=> AMP + Diphosphate + Acetyl-CoA (R00235, EC 6.2.1.1). Catalysed by acetyl-CoA synthetase: acsA (Enr13x_46590).
- 10-Formyltetrahydrofolate <=> 5,10-Methenyltetrahydrofolate. 5,10-Methenyltetrahydrofolate + H2O <=> 10-Formyltetrahydrofolate + H+ (R01655, EC 3.5.4.9). Catalysed by methylenetetrahydrofolate dehydrogenase (NADP+) / methenyltetrahydrofolate cyclohydrolase: folD (Enr13x_52240).
- 5,10-Methenyltetrahydrofolate <=> 5,10-Methylenetetrahydrofolate. 5,10-Methylenetetrahydrofolate + NADP+ <=> 5,10-Methenyltetrahydrofolate + NADPH (R01220, EC 1.5.1.5). Catalysed by methylenetetrahydrofolate/methylenetetrahydromethanopterin dehydrogenase (NADP+): mtdA (Enr13x_11870); methylenetetrahydrofolate dehydrogenase (NADP+) / methenyltetrahydrofolate cyclohydrolase: folD.
- 5,10-Methylenetetrahydrofolate <=> 5-Methyltetrahydrofolate. 5-Methyltetrahydrofolate + NAD+ <=> 5,10-Methylenetetrahydrofolate + NADH + H+ (R07168, EC 1.5.1.54). Catalysed by methylenetetrahydrofolate reductase (NADH): metF (Enr13x_18170).
- (2R)-O-Phospho-3-sulfolactate <=> (2R)-3-Sulfolactate. (2R)-O-Phospho-3-sulfolactate + H2O <=> (2R)-3-Sulfolactate + Orthophosphate (R05789, EC 3.1.3.71). Catalysed by 2-phosphosulfolactate phosphatase: comB (Enr13x_17450).
- (2R)-3-Sulfolactate <=> 3-Sulfopyruvate. (2R)-3-Sulfolactate + NAD+ <=> 3-Sulfopyruvate + NADH + H+ (R07136, EC 1.1.1.37). Catalysed by malate dehydrogenase: mdh.
- L-Aspartate <=> 4-Phospho-L-aspartate. ATP + L-Aspartate <=> ADP + 4-Phospho-L-aspartate (R00480, EC 2.7.2.4). Catalysed by aspartate kinase: lysC (Enr13x_56270).
- 4-Phospho-L-aspartate <=> L-Aspartate 4-semialdehyde. L-Aspartate 4-semialdehyde + Orthophosphate + NADP+ <=> 4-Phospho-L-aspartate + NADPH + H+ (R02291, EC 1.2.1.11). Catalysed by aspartate-semialdehyde dehydrogenase: asd (Enr13x_66980).
- 2-Oxocyclohexane-1-carbonyl-CoA <=> Pimeloyl-CoA. 2-Oxocyclohexane-1-carbonyl-CoA + H2O <=> Pimeloyl-CoA (R05592, EC 3.1.2.-). Catalysed by 2-ketocyclohexanecarboxyl-CoA hydrolase: menB (Enr13x_48970).
- L-Xylulose 5-phosphate <=> L-Ribulose 5-phosphate. L-Ribulose 5-phosphate <=> L-Xylulose 5-phosphate (R03244, EC 5.1.3.22). Catalysed by L-ribulose-5-phosphate 3-epimerase: Enr13x_77170.
- 3-Oxopropanoate <=> Acetyl-CoA. 3-Oxopropanoate + CoA + NAD+ <=> Acetyl-CoA + CO2 + NADH + H+ (R00705, EC 1.2.1.18, 1.2.1.27). Catalysed by malonate-semialdehyde dehydrogenase (acetylating) / methylmalonate-semialdehyde dehydrogenase: mmsA (Enr13x_70140).
- 3-Oxopropanoate <=> Acetyl-CoA. 3-Oxopropanoate + CoA + NADP+ <=> Acetyl-CoA + CO2 + NADPH + H+ (R00706, EC 1.2.1.18). Catalysed by malonate-semialdehyde dehydrogenase (acetylating) / methylmalonate-semialdehyde dehydrogenase: mmsA.
- Oxaloacetate <=> Phosphoenolpyruvate. ATP + Oxaloacetate <=> ADP + Phosphoenolpyruvate + CO2 (R00341, EC 4.1.1.49). Catalysed by phosphoenolpyruvate carboxykinase (ATP): pckA (Enr13x_76770).
- cis,cis-Muconate <=> (S)-5-Oxo-2,5-dihydrofuran-2-acetate (R06989, EC 5.5.1.1). Catalysed by muconate cycloisomerase: menC (Enr13x_54670).
- N(alpha)-Acetyl-L-2,4-diaminobutyrate <=> L-2,4-Diaminobutanoate. N(alpha)-Acetyl-L-2,4-diaminobutyrate + H2O <=> L-2,4-Diaminobutanoate + Acetate (R09801, EC 3.5.1.125). Catalysed by N2-acetyl-L-2,4-diaminobutanoate deacetylase: Enr13x_21910.
- Nitrite <=> Ammonia. Ammonia + 2 H2O + 6 Ferricytochrome c <=> Nitrite + 6 Ferrocytochrome c + 6 H+ (R05712, EC 1.7.2.2). Catalysed by nitrite reductase (cytochrome c-552): nrfA (Enr13x_03130); cytochrome c nitrite reductase small subunit: nrfH (Enr13x_03120).
- Thiosulfate <=> Tetrathionate. 2 Thiosulfate + 2 Ferricytochrome c <=> Tetrathionate + 2 Ferrocytochrome c (R00029, EC 1.8.2.2). Catalysed by thiosulfate dehydrogenase: Enr13x_14180.
- (Z)-But-2-ene-1,2,3-tricarboxylate <=> (2S,3R)-3-Hydroxybutane-1,2,3-tricarboxylate. (2S,3R)-3-Hydroxybutane-1,2,3-tricarboxylate <=> (Z)-But-2-ene-1,2,3-tricarboxylate + H2O (R04425, EC 4.2.1.99). Catalysed by aconitate hydratase A / 2-methylisocitrate dehydratase: acn.
- Nitric oxide <=> Nitrous oxide. 2 Nitric oxide + 2 Ferrocytochrome c + 2 H+ <=> Nitrous oxide + 2 Ferricytochrome c + H2O (R00294, EC 1.7.2.5). Catalysed by nitric oxide reductase subunit B: norB (Enr13x_69730).
- Acetaldehyde <=> Acetate. Acetaldehyde + NAD+ + H2O <=> Acetate + NADH + H+ (R00710, EC 1.2.1.3). Catalysed by aldehyde dehydrogenase (NAD+): aldA (Enr13x_36040), puuC (Enr13x_60760).
- Glycolate <=> Glyoxylate. Glycolate + Oxygen <=> Glyoxylate + Hydrogen peroxide (R00475, EC 1.1.3.15). Catalysed by glycolate dehydrogenase FAD-linked subunit: Enr13x_51420; glycolate dehydrogenase FAD-binding subunit: Enr13x_51430; glycolate dehydrogenase iron-sulfur subunit: lutA_2 (Enr13x_51440).
- Glycolate <=> Glyoxylate. Glycolate + Acceptor <=> Glyoxylate + Reduced acceptor (R00476, EC 1.1.99.14). Catalysed by glycolate dehydrogenase FAD-linked subunit: Enr13x_51420; glycolate dehydrogenase FAD-binding subunit: Enr13x_51430; glycolate dehydrogenase iron-sulfur subunit: lutA_2.
- Glycolate <=> Glyoxylate. Glycolate + NAD+ <=> Glyoxylate + NADH + H+ (R00717, EC 1.1.1.26). Catalysed by glyoxylate reductase: Enr13x_29440.
- Pyruvate <=> Phosphoenolpyruvate. ATP + Pyruvate <=> ADP + Phosphoenolpyruvate (R00200, EC 2.7.1.40). Catalysed by pyruvate kinase: pyk_1 (Enr13x_16020), pyk_2 (Enr13x_69130).
